Model Exported from COBRA Toolbox (hongzhonglu/yeast_GEM_multi_omics_analysis): genome-scale metabolic model of Saccharomyces cerevisiae S288C
File BY4741_Unstressed_1784042189_BY61.xml in the GitHub repository hongzhonglu/yeast_GEM_multi_omics_analysis.

The model has 2480 reactions, 2273 metabolites and 739 genes. Metabolites by compartment: cytoplasm 2273.

Subsystems (reactions, genes):
- Exchange reaction: 273, 0
- Transport [c, e]: 195, 85
- SLIME reaction: 188, 0
- Glycerophospholipid metabolism: 147, 22
- Transport [c, m]: 108, 24
- Sphingoglycolipid metabolism: 81, 3
- Transport [erm, lp]: 78, 0
- Inositol phosphate metabolism: 73, 10
- Transport [c, erm]: 72, 3
- Purine metabolism: 59, 38
- Transport [ce, erm]: 52, 1
- Transport [c, n]: 49, 0
- Transport [er, g]: 40, 0
- Transport [erm, vm]: 40, 0
- Fatty acid degradation: 38, 2
- Glycerolipid metabolism: 38, 14
- Transport [c, v]: 37, 13
- Pyrimidine metabolism: 34, 25
- Transport [c, lp]: 34, 0
- Transport [erm, gm]: 32, 1
- Transport [c, ce]: 30, 6
- Transport [erm, mm]: 30, 0
- Transport [c, er]: 27, 3
- Transport [c, p]: 27, 2
- Glycine, serine and threonine metabolism: 26, 20
- Glycolysis / gluconeogenesis: 25, 41
- Terpenoid backbone biosynthesis: 24, 10
- Cysteine and methionine metabolism: 23, 26
- tRNA metabolism: 23, 24
- Biosynthesis of unsaturated fatty acids: 23, 6
- Steroid biosynthesis: 22, 16
- Phenylalanine, tyrosine and tryptophan biosynthesis: 21, 14
- Valine, leucine and isoleucine metabolism: 20, 10
- Fatty acid biosynthesis: 20, 11
- Arginine and proline metabolism: 20, 12
- Fatty acid ester pathway: 16, 20
- Porphyrin and chlorophyll metabolism: 14, 23
- Pentose phosphate pathway: 14, 18
- Citrate cycle (TCA cycle): 14, 18
- Transport [c, vm]: 14, 1
- Transport [c, mm]: 14, 0
- Riboflavin metabolism: 13, 13
- Sulfur metabolism: 13, 12
- Pyruvate metabolism: 13, 15
- Sphingolipid metabolism: 13, 5
- Transport [c, g]: 13, 2
- Glutathione metabolism: 12, 19
- Tryptophan metabolism: 11, 11
- Complex alcohol metabolism: 11, 12
- One carbon pool by folate: 11, 6
- Nicotinate and nicotinamide metabolism: 11, 14
- Histidine metabolism: 10, 7
- Alanine, aspartate and glutamate metabolism: 10, 12
- Thiamine metabolism: 10, 7
- Dipeptidases: 10, 2
- Pantothenate and coa biosynthesis: 9, 10
- Folate biosynthesis: 9, 7
- Tyrosine metabolism: 9, 7
- N-glycan biosynthesis: 9, 18
- Growth: 9, 0
- Vitamin b6 metabolism: 8, 3
- Arginine biosynthesis: 8, 7
- Oxidative phosphorylation: 8, 52
- Transport [erm, n]: 8, 0
- Transport [vm, gm]: 8, 0
- Transport [vm, ce]: 8, 0
- Starch and sucrose metabolism: 7, 19
- Lysine metabolism: 7, 10
- Phenylalanine metabolism: 7, 10
- Glyoxylate and dicarboxylate metabolism: 7, 3
- Amino sugar and nucleotide sugar metabolism: 7, 9
- Alternate carbon metabolism: 6, 2
- Nitrogen metabolism: 6, 2
- Transport [c, gm]: 6, 0
- Transport [m, mm]: 6, 3
- Fructose and mannose metabolism: 5, 5
- Pentose and glucuronate interconversions: 5, 1
- Galactose metabolism: 5, 2
- Transport [p, m]: 5, 0
- Ubiquinone and other terpenoid-quinone biosynthesis: 4, 1
- Phosphatidylinositol signaling system: 4, 1
- Beta-alanine metabolism: 4, 3
- Transport [erm, er]: 4, 0
- C5-branched dibasic acid metabolism: 3, 2
- Biotin metabolism: 2, 1
- Butanoate metabolism: 2, 3
- Propanoate metabolism: 2, 1
- Lipoic acid metabolism: 2, 1
- Taurine and hypotaurine metabolism: 2, 0
- Glycosylphosphatidylinositol (gpi)-anchor biosynthesis: 1, 2
- Transport [m, v]: 1, 2
- Superoxide metabolism: 1, 1

Biomass reaction biomass pseudoreaction: 55.3 ATP + 55.3 H2O + lipid + protein + carbohydrate + RNA + DNA + cofactor + ion => 55.3 ADP + biomass + 55.3 H+ + 55.3 phosphate